One subsystem of Leuconostoc mesenteroides strain LK-151 (Tjmoutinho/Lactobacillus), a genome-scale metabolic model of Leuconostoc mesenteroides: 4 reactions and 5 genes.
The model file names no subsystems; reactions are grouped by the subsystem or pathway that their identifiers have in BiGG, VMH, KEGG or MetaCyc, so a group may be only a fragment of its pathway.

1. ATP:D-ribulose-5-phosphate 1-phosphotransferase, EC 2.7.1.19
   ATP + D-Ribulose5-phosphate <-> ADP + H+ + D-Ribulose 1,5-bisphosphate  (cytosol)
   Genes: 1245__SBML_DOT0SBML_DOT__peg_._1817

2. Sedoheptulose 1,7-bisphosphate 1-phosphohydrolase, EC 3.1.3.11, 3.1.3.37
   H2O + Sedoheptulose 1,7-bisphosphate -> Phosphate + Sedoheptulose7-phosphate  (cytosol)
   Genes: 1245__SBML_DOT0SBML_DOT__peg_._1865

3. D-fructose-6-phosphate D-erythrose-4-phosphate-lyase (adding phosphate; acetyl-phosphate-forming), EC 4.1.2.22
   Phosphate + D-fructose-6-phosphate -> H2O + Acetylphosphate + D-Erythrose4-phosphate  (cytosol)
   Genes: 1245__SBML_DOT0SBML_DOT__peg_._122 or 1245__SBML_DOT0SBML_DOT__peg_._1757

4. D-Fructose 6-phosphate:D-glyceraldehyde-3-phosphate glycolaldehyde transferase, EC 2.2.1.1
   D-fructose-6-phosphate + Glyceraldehyde3-phosphate <-> D-Xylulose5-phosphate + D-Erythrose4-phosphate  (cytosol)
   Genes: 1245__SBML_DOT0SBML_DOT__peg_._1356

Subsystem: Carbon fixation in photosynthetic organisms